A KEGG organism pathway
Organism: Arthrobacter sp. PAMC 25486 (Prokaryotes > Bacteria > Actinomycetota > Arthrobacter)
Genes are placed on KEGG's reference pathway by orthology. The organism may not use every step.

[Reactions]
L-Tyrosine => L-Tyrosyl-tRNA(Tyr). ATP + L-Tyrosine + tRNA(Tyr) <=> AMP + Diphosphate + L-Tyrosyl-tRNA(Tyr) (R02918, EC 6.1.1.1). Catalysed by tyrosyl-tRNA synthetase: ART_4363.
L-Alanine => L-Alanyl-tRNA. ATP + L-Alanine + tRNA(Ala) <=> AMP + Diphosphate + L-Alanyl-tRNA (R03038, EC 6.1.1.7). Catalysed by alanyl-tRNA synthetase: ART_0968.
L-Arginine => L-Arginyl-tRNA(Arg). ATP + L-Arginine + tRNA(Arg) <=> AMP + Diphosphate + L-Arginyl-tRNA(Arg) (R03646, EC 6.1.1.19). Catalysed by arginyl-tRNA synthetase: ART_1465.
L-Asparaginyl-tRNA(Asn) => L-Aspartyl-tRNA(Asn). L-Asparaginyl-tRNA(Asn) + L-Glutamate + Orthophosphate + ADP <=> L-Aspartyl-tRNA(Asn) + L-Glutamine + ATP + H2O (R04212, EC 6.3.5.6). Catalysed by aspartyl-tRNA(Asn)/glutamyl-tRNA(Gln) amidotransferase subunit A: ART_4131; aspartyl-tRNA(Asn)/glutamyl-tRNA(Gln) amidotransferase subunit B: ART_4132; aspartyl-tRNA(Asn)/glutamyl-tRNA(Gln) amidotransferase subunit C: ART_4130.
L-Cysteine => L-Cysteinyl-tRNA(Cys). ATP + L-Cysteine + tRNA(Cys) <=> AMP + Diphosphate + L-Cysteinyl-tRNA(Cys) (R03650, EC 6.1.1.16). Catalysed by cysteinyl-tRNA synthetase: ART_3322.
Glutaminyl-tRNA => L-Glutamyl-tRNA(Gln). Glutaminyl-tRNA + L-Glutamate + Orthophosphate + ADP <=> L-Glutamyl-tRNA(Gln) + L-Glutamine + ATP + H2O (R03905, EC 6.3.5.7). Catalysed by aspartyl-tRNA(Asn)/glutamyl-tRNA(Gln) amidotransferase subunit A: ART_4131; aspartyl-tRNA(Asn)/glutamyl-tRNA(Gln) amidotransferase subunit B: ART_4132; aspartyl-tRNA(Asn)/glutamyl-tRNA(Gln) amidotransferase subunit C: ART_4130.
Glycine => Glycyl-tRNA(Gly). ATP + Glycine + tRNA(Gly) <=> AMP + Diphosphate + Glycyl-tRNA(Gly) (R03654, EC 6.1.1.14). Catalysed by glycyl-tRNA synthetase: ART_4184.
L-Histidine => L-Histidyl-tRNA(His). ATP + L-Histidine + tRNA(His) <=> AMP + Diphosphate + L-Histidyl-tRNA(His) (R03655, EC 6.1.1.21). Catalysed by histidyl-tRNA synthetase: ART_0977.
L-Isoleucine => L-Isoleucyl-tRNA(Ile). ATP + L-Isoleucine + tRNA(Ile) <=> AMP + Diphosphate + L-Isoleucyl-tRNA(Ile) (R03656, EC 6.1.1.5). Catalysed by isoleucyl-tRNA synthetase: ART_1052.
L-Leucine => L-Leucyl-tRNA. ATP + L-Leucine + tRNA(Leu) <=> AMP + Diphosphate + L-Leucyl-tRNA (R03657, EC 6.1.1.4). Catalysed by leucyl-tRNA synthetase: ART_0935.
L-Lysine => L-Lysyl-tRNA. ATP + L-Lysine + tRNA(Lys) <=> AMP + Diphosphate + L-Lysyl-tRNA (R03658, EC 6.1.1.6). Catalysed by lysyl-tRNA synthetase, class II: ART_2562.
L-Methionine => L-Methionyl-tRNA. ATP + L-Methionine + tRNA(Met) <=> AMP + Diphosphate + L-Methionyl-tRNA (R03659, EC 6.1.1.10). Catalysed by methionyl-tRNA synthetase: ART_1348.
L-Methionyl-tRNA + 10-Formyltetrahydrofolate <=> Tetrahydrofolate + N-Formylmethionyl-tRNA (R03940, EC 2.1.2.9). Catalysed by methionyl-tRNA formyltransferase: ART_0279.
L-Phenylalanine => L-Phenylalanyl-tRNA(Phe). ATP + L-Phenylalanine + tRNA(Phe) <=> AMP + Diphosphate + L-Phenylalanyl-tRNA(Phe) (R03660, EC 6.1.1.20). Catalysed by phenylalanyl-tRNA synthetase alpha chain: ART_4330; phenylalanyl-tRNA synthetase beta chain: ART_4331.
L-Proline => L-Prolyl-tRNA(Pro). ATP + L-Proline + tRNA(Pro) <=> AMP + Diphosphate + L-Prolyl-tRNA(Pro) (R03661, EC 6.1.1.15). Catalysed by prolyl-tRNA synthetase: ART_4250.
L-Serine => L-Seryl-tRNA(Ser). ATP + L-Serine + tRNA(Ser) <=> AMP + Diphosphate + L-Seryl-tRNA(Ser) (R03662, EC 6.1.1.11). Catalysed by seryl-tRNA synthetase: ART_2586.
L-Threonine => L-Threonyl-tRNA(Thr). ATP + L-Threonine + tRNA(Thr) <=> AMP + Diphosphate + L-Threonyl-tRNA(Thr) (R03663, EC 6.1.1.3). Catalysed by threonyl-tRNA synthetase: ART_0996.
L-Tryptophan => L-Tryptophanyl-tRNA(Trp). ATP + L-Tryptophan + tRNA(Trp) <=> AMP + Diphosphate + L-Tryptophanyl-tRNA(Trp) (R03664, EC 6.1.1.2). Catalysed by tryptophanyl-tRNA synthetase: ART_1002, ART_3893.
L-Valine => L-Valyl-tRNA(Val). ATP + L-Valine + tRNA(Val) <=> AMP + Diphosphate + L-Valyl-tRNA(Val) (R03665, EC 6.1.1.9). Catalysed by valyl-tRNA synthetase: ART_1057.
L-Aspartate => L-Aspartyl-tRNA(Asp). tRNA(Asp) + L-Aspartate + ATP <=> L-Aspartyl-tRNA(Asp) + Diphosphate + AMP (R05577, EC 6.1.1.12). Catalysed by aspartyl-tRNA synthetase: ART_0976.
L-Glutamate => L-Glutamyl-tRNA(Glu). tRNA(Glu) + L-Glutamate + ATP <=> L-Glutamyl-tRNA(Glu) + Diphosphate + AMP (R05578, EC 6.1.1.17). Catalysed by glutamyl-tRNA synthetase: ART_1314.
L-Serine => L-Seryl-tRNA(Sec). ATP + L-Serine + tRNA(Sec) <=> AMP + Diphosphate + L-Seryl-tRNA(Sec) (R08218, EC 6.1.1.11). Catalysed by seryl-tRNA synthetase: ART_2586.

[Other genes on the map]
ART_t0002: tRNA-Ala [K14218]
ART_t0011: tRNA-Ala [K14218]
ART_t0012: tRNA-Ala [K14218]
ART_t0026: tRNA-Ala [K14218]
ART_t0037: tRNA-Ala [K14218]
ART_t0048: tRNA-Arg [K14219]
ART_t0015: tRNA-Arg [K14219]
ART_t0023: tRNA-Arg [K14219]
ART_t0042: tRNA-Arg [K14219]
ART_t0051: tRNA-Asn [K14220]
ART_t0052: tRNA-Asn [K14220]
ART_t0033: tRNA-Asp [K14221]
ART_t0005: tRNA-Cys [K14222]
ART_t0019: tRNA-Gln [K14223]
ART_t0050: tRNA-Gln [K14223]
ART_t0018: tRNA-Glu [K14224]
ART_t0034: tRNA-Glu [K14224]
ART_t0004: tRNA-Gly [K14225]
ART_t0007: tRNA-Gly [K14225]
ART_t0014: tRNA-Gly [K14225]
ART_t0039: tRNA-Gly [K14225]
ART_t0016: tRNA-His [K14226]
ART_t0036: tRNA-Ile [K14227]
ART_t0049: tRNA-Leu [K14228]
ART_t0022: tRNA-Leu [K14228]
ART_t0038: tRNA-Leu [K14228]
ART_t0009: tRNA-Leu [K14228]
ART_t0010: tRNA-Leu [K14228]
ART_t0047: tRNA-Leu [K14228]
ART_t0035: tRNA-Lys [K14229]
ART_t0020: tRNA-Lys [K14229]
ART_t0021: tRNA-Lys [K14229]
ART_t0028: tRNA-Met [K14230]
ART_t0024: tRNA-Met [K14230]
ART_t0025: tRNA-Met [K14230]
ART_t0053: tRNA-Met [K14230]
ART_t0032: tRNA-Phe [K14231]
ART_t0001: tRNA-Pro [K14232]
ART_t0040: tRNA-Pro [K14232]
ART_t0013: tRNA-Pro [K14232]
ART_t0031: tRNA-Ser [K14233]
ART_t0044: tRNA-Ser [K14233]
ART_t0041: tRNA-Ser [K14233]
ART_t0043: tRNA-Ser [K14233]
ART_t0046: tRNA-Thr [K14234]
ART_t0045: tRNA-Thr [K14234]
ART_t0029: tRNA-Thr [K14234]
ART_t0027: tRNA-Trp [K14235]
ART_t0030: tRNA-Tyr [K14236]
ART_t0003: tRNA-Val [K14237]
ART_t0006: tRNA-Val [K14237]
ART_t0008: tRNA-Val [K14237]
ART_t0017: tRNA-Val [K14237]

[Compounds on the reference map, across all species]
L-Glutamate; Glycine; L-Alanine; L-Lysine; L-Aspartate; L-Arginine; L-Glutamine; L-Serine; L-Methionine; L-Tryptophan; L-Phenylalanine; L-Tyrosine; L-Cysteine; Tetrahydrofolate; L-Leucine; L-Histidine; L-Proline; L-Asparagine; L-Valine; L-Threonine; 10-Formyltetrahydrofolate; L-Isoleucine; L-Alanyl-tRNA; O-Phospho-L-serine; L-Lysyl-tRNA; L-Leucyl-tRNA; L-Arginyl-tRNA(Arg); Glutaminyl-tRNA; Glycyl-tRNA(Gly); L-Methionyl-tRNA; L-Seryl-tRNA(Ser); L-Valyl-tRNA(Val); L-Prolyl-tRNA(Pro); L-Tyrosyl-tRNA(Tyr); L-Aspartyl-tRNA(Asp); L-Glutamyl-tRNA(Glu); L-Histidyl-tRNA(His); L-Threonyl-tRNA(Thr); L-Cysteinyl-tRNA(Cys); L-Isoleucyl-tRNA(Ile); N-Formylmethionyl-tRNA; L-Asparaginyl-tRNA(Asn); L-Phenylalanyl-tRNA(Phe); L-Tryptophanyl-tRNA(Trp); L-Glutamyl-tRNA(Gln); L-Aspartyl-tRNA(Asn); L-Seryl-tRNA(Sec); L-Selenocysteinyl-tRNA(Sec); L-Pyrrolysine; O-Phosphoseryl-tRNA(Sec); O-Phosphoseryl-tRNA(Cys); L-Pyrrolysyl-tRNA(Pyl)

The pathway described above: Aminoacyl-tRNA biosynthesis - Arthrobacter sp. PAMC 25486
KEGG pathway arm00970
Class: Genetic Information Processing > Translation

[Related pathways]
Alanine, aspartate and glutamate metabolism; Glycine, serine and threonine metabolism; Cysteine and methionine metabolism; Valine, leucine and isoleucine biosynthesis; Lysine biosynthesis; Arginine and proline metabolism; Histidine metabolism; Tryptophan metabolism; Phenylalanine, tyrosine and tryptophan biosynthesis
